One subsystem of Achromobacter xylosoxidans PCF1_G1388 (cristalzucsd/Achromobacter_xylosoxidans), a genome-scale metabolic model of Achromobacter xylosoxidans: 4 reactions and 4 genes.
The model file names no subsystems; reactions are grouped by the subsystem or pathway that their identifiers have in BiGG, VMH, KEGG or MetaCyc, so a group may be only a fragment of its pathway.

1. 4 Hydroxyphenylpyruvateoxygen oxidoreductase, EC 1.13.11.27
   3-(4-Hydroxyphenyl)pyruvate + O2 → CO2 + Homogentisate  (cytoplasm)
   Genes: fig|222.277.peg.3174

2. Homogentisateoxygen 1 2 oxidoreductase decyclizing, EC 1.13.11.5
   O2 + Homogentisate → H+ + 4 Maleylacetoacetate  (cytoplasm)
   Genes: fig|222.277.peg.4750 or fig|222.277.peg.4750

3. Maleylacetoacetate isomerase, EC 5.2.1.2
   4 Maleylacetoacetate → 4 Fumarylacetoacetate  (cytoplasm)
   Genes: fig|222.277.peg.2452

4. Fumarylacetoacetase, EC 3.7.1.2
   H2O + 4 Fumarylacetoacetate → H+ + Acetoacetate + Fumarate  (cytoplasm)
   Genes: fig|222.277.peg.4749

Subsystem: Tyrosine metabolism